Cecum.out.p_ctg.gfa.seq.fa.len.circular.fa.085 (ParkinsonLab/ChickenGIT_modeling): ethanol degradation I
Organism: an organism or community that the file does not name
17 reactions and 1 gene.

1. Ethanol:NAD+ oxidoreductase, EC 1.1.1.1
   NAD + Ethanol ⇌ H+ + NADH + Acetaldehyde  (cytosol)
   Genes: Cecum_out_p_ctg_gfa_seq_fa_len_circular__919852_918704

2. Glycerol:NAD+ oxidoreductase, EC 1.1.1.1
   NAD + Glycerol ⇌ H+ + NADH + D-Glyceraldehyde  (cytosol)
   Genes: Cecum_out_p_ctg_gfa_seq_fa_len_circular__919852_918704

3. Retinol:NAD+ oxidoreductase, EC 1.1.1.1
   NAD + Retinol ⇌ H+ + NADH + Retinal  (cytosol)
   Genes: Cecum_out_p_ctg_gfa_seq_fa_len_circular__919852_918704

4. Propane-1,3-diol:NAD+ 1-oxidoreductase, EC 1.1.1.202
   H+ + NADH + Propanal ⇌ NAD + Optal  (cytosol)
   Genes: Cecum_out_p_ctg_gfa_seq_fa_len_circular__919852_918704

5. Phenylethylalcohol:NAD+ oxidoreductase, EC 1.1.1.1
   NAD + 2-phenylethanol ⇌ H+ + NADH + alpha-Tolualdehyde  (cytosol)
   Genes: Cecum_out_p_ctg_gfa_seq_fa_len_circular__919852_918704

6. 4-Hydroxyphenylethanol:NAD+ oxidoreductase, EC 1.1.1.1
   NAD + Tyrosol ⇌ H+ + NADH + 4-Hydroxyphenylacetaldehyde  (cytosol)
   Genes: Cecum_out_p_ctg_gfa_seq_fa_len_circular__919852_918704

7. rxn03282, EC 1.1.1.1
   NAD + 5beta-Cholestane-3alpha,7alpha,26-triol ⇌ H+ + NADH + 3alpha,7alpha-Dihydroxy-5beta-cholestan-26-al  (cytosol)
   Genes: Cecum_out_p_ctg_gfa_seq_fa_len_circular__919852_918704

8. 3,4-Dihydroxyphenylethyleneglycol:NAD+ oxidoreductase, EC 1.1.1.1
   NAD + 3,4-Dihydroxyphenylethyleneglycol ⇌ H+ + NADH + 3,4-Dihydroxymandelaldehyde  (cytosol)
   Genes: Cecum_out_p_ctg_gfa_seq_fa_len_circular__919852_918704

9. 3-Methylbutanol:NAD(P) oxidoreductase, EC 1.1.1.1
   NAD + Isoamyl alcohol ⇌ H+ + NADH + 3-Methylbutanal  (cytosol)
   Genes: Cecum_out_p_ctg_gfa_seq_fa_len_circular__919852_918704

10. 1-hydroxymethylnaphthalene:NAD+ oxidoreductase, EC 1.1.1.1
   NAD + 1-Naphthalenemethanol ⇌ H+ + NADH + 1-Naphthaldehyde  (cytosol)
   Genes: Cecum_out_p_ctg_gfa_seq_fa_len_circular__919852_918704

11. (2-naphthyl)methanol:NAD+ oxidoreductase, EC 1.1.1.1
   NAD + (2-Naphthyl)methanol ⇌ H+ + NADH + 2-Naphthaldehyde  (cytosol)
   Genes: Cecum_out_p_ctg_gfa_seq_fa_len_circular__919852_918704

12. Trichloroethanol:NAD+ oxidoreductase, EC 1.1.1.1
   H+ + NADH + Chloral hydrate → H2O + NAD + Trichloroethanol  (cytosol)
   Genes: Cecum_out_p_ctg_gfa_seq_fa_len_circular__919852_918704

13. alcophosphamide:NAD+ oxidoreductase, EC 1.1.1.1
   H+ + NADH + Aldophosphamide ⇌ NAD + Alcophosphamide  (cytosol)
   Genes: Cecum_out_p_ctg_gfa_seq_fa_len_circular__919852_918704

14. 2-phenyl-1,3-propanediol monocarbamate:NAD+ oxidoreductase, EC 1.1.1.1
   NAD + 2-Phenyl-1,3-propanediol monocarbamate ⇌ H+ + NADH + 3-Carbamoyl-2-phenylpropionaldehyde  (cytosol)
   Genes: Cecum_out_p_ctg_gfa_seq_fa_len_circular__919852_918704

15. 4-hydroxy-5-phenyltetrahydro-1,3-oxazin-2-one:NAD+ oxidoreductase, EC 1.1.1.1
   NAD + 4-Hydroxy-5-phenyltetrahydro-1,3-oxazin-2-one ⇌ H+ + NADH + 5-Phenyl-1,3-oxazinane-2,4-dione  (cytosol)
   Genes: Cecum_out_p_ctg_gfa_seq_fa_len_circular__919852_918704

16. trans-3-Chloro-2-propene-1-ol:NAD+ oxidoreductase, EC 1.1.1.1
   NAD + trans-3-Chloro-2-propene-1-ol ⇌ H+ + NADH + 3-Chloroallyl aldehyde  (cytosol)
   Genes: Cecum_out_p_ctg_gfa_seq_fa_len_circular__919852_918704

17. cis-3-Chloro-2-propene-1-ol:NAD+ oxidoreductase, EC 1.1.1.1
   NAD + cis-3-Chloro-2-propene-1-ol ⇌ H+ + NADH + cis-3-Chloroallyl aldehyde  (cytosol)
   Genes: Cecum_out_p_ctg_gfa_seq_fa_len_circular__919852_918704